One subsystem of P3_E8 (Mvgnu/glyclact), a genome-scale metabolic model of an organism or community that the file does not name: 390 reactions and 328 genes (part 3 of 3).
The model file names no subsystems; reactions are grouped by the subsystem or pathway that their identifiers have in BiGG, VMH, KEGG or MetaCyc, so a group may be only a fragment of its pathway.

- ATP [cytosol] + H2O [cytosol] + Phosphatidylglycerophosphate (dioctadecanoyl, n-C18:0) [cytosol] → ADP [cytosol] + H+ [cytosol] + Phosphatidylglycerophosphate (dioctadecanoyl, n-C18:0) [periplasm] + Phosphate [cytosol]. Phosphatidylglycerophosphate transport via ABC system (n-C18:0, periplasm), encoded by PINHENFL_00858 or PINHENFL_02707. MetaNetX MNXR102555.
- ATP [cytosol] + H2O [cytosol] + Phosphatidylglycerophosphate (dioctadec-11-enoyl, n-C18:1) [cytosol] → ADP [cytosol] + H+ [cytosol] + Phosphatidylglycerophosphate (dioctadec-11-enoyl, n-C18:1) [periplasm] + Phosphate [cytosol]. Phosphatidylglycerophosphate transport via ABC system (n-C18:1, periplasm), encoded by PINHENFL_00858 or PINHENFL_02707. MetaNetX MNXR102558.
- Sodium [periplasm] + (R)-Pantothenate [periplasm] → Sodium [cytosol] + (R)-Pantothenate [cytosol]. Pantothenate sodium symporter (periplasm), encoded by PINHENFL_04884. Rhea 29927, 29928; MetaNetX MNXR103054.
- Sodium [periplasm] + Propionate (n-C3:0) [periplasm] → Sodium [cytosol] + Propionate (n-C3:0) [cytosol]. Na+/Propionate symporter (periplasm), encoded by PINHENFL_03084. MetaNetX MNXR103093.
- H+ [periplasm] + Phenylpropanoate [periplasm] → H+ [cytosol] + Phenylpropanoate [cytosol]. 3-phenylpropionate transport via proton symport, reversible (periplasm), encoded by PINHENFL_03279. MetaNetX MNXR103135.
- Reduced pyrroloquinoline-quinone [cytosol] ⇌ Reduced pyrroloquinoline-quinone [periplasm]. Pyrrolo quinoline quinone transport inner membrane, no gene assigned.
- Pyrroloquinoline-quinone [cytosol] ⇌ Pyrroloquinoline-quinone [periplasm]. Pyrrolo quinoline quinone transport inner membrane, no gene assigned.
- ATP [cytosol] + H2O [cytosol] + L-Prolinylglycine [periplasm] → ADP [cytosol] + H+ [cytosol] + Phosphate [cytosol] + L-Prolinylglycine [cytosol]. L-Prolinylglycine (Pro-Gly) transport via ABC system (periplasm), encoded by (PINHENFL_02193 and PINHENFL_02194 and PINHENFL_02196 and PINHENFL_04442) or (PINHENFL_02173 and PINHENFL_02174 and PINHENFL_02175 and PINHENFL_02176 and PINHENFL_02177). MetaNetX MNXR103190.
- ATP [cytosol] + H2O [cytosol] + L-Proline [periplasm] → ADP [cytosol] + H+ [cytosol] + Phosphate [cytosol] + L-Proline [cytosol]. L-proline transport via ABC system (periplasm), encoded by (PINHENFL_00047 and PINHENFL_03194 and PINHENFL_03195) or (PINHENFL_01355 and PINHENFL_01356 and PINHENFL_01358) or (PINHENFL_01356 and PINHENFL_01357 and PINHENFL_01358) or (PINHENFL_03193 and PINHENFL_03194 and PINHENFL_03195) or (PINHENFL_04888 and PINHENFL_04889 and PINHENFL_04890 and PINHENFL_04891). Rhea 29815, 29816; MetaNetX MNXR103210.
- H+ [periplasm] + L-Proline [periplasm] → H+ [cytosol] + L-Proline [cytosol]. L-proline reversible transport via proton symport (periplasm), encoded by PINHENFL_02374 or PINHENFL_02655 or PINHENFL_03891. Rhea 28963, 28964; MetaNetX MNXR103211.
- Sodium [periplasm] + L-Proline [periplasm] → Sodium [cytosol] + L-Proline [cytosol]. Na+/Proline-L symporter (periplasm), encoded by PINHENFL_03084. Rhea 28967, 28968; MetaNetX MNXR103197.
- Pseudouridine [periplasm] → Pseudouridine [cytosol]. Pseudouridine transport via permease, no gene assigned.
- ATP [cytosol] + H2O [cytosol] + Putrescine [periplasm] → ADP [cytosol] + H+ [cytosol] + Phosphate [cytosol] + Putrescine [cytosol]. Putrescine transport via ABC system (periplasm) (EC 3.6.3.31), encoded by PINHENFL_00417 or (PINHENFL_00409 and PINHENFL_00417) or (PINHENFL_00411 and PINHENFL_00417) or (PINHENFL_00417 and PINHENFL_04730) or (PINHENFL_00816 and PINHENFL_00817 and PINHENFL_00818 and PINHENFL_00819). Rhea 29995, 29996; MetaNetX MNXR103338.
- Ornithine [cytosol] + Putrescine [periplasm] ⇌ Ornithine [periplasm] + Putrescine [cytosol]. Putrescine/ornithine antiporter (periplasm), no gene assigned. Rhea 28827, 28828; MetaNetX MNXR103336.
- L-Arginine [periplasm] + Ornithine [cytosol] ⇌ L-Arginine [cytosol] + Ornithine [periplasm]. Arginine/ornithine antiporter (periplasm), encoded by PINHENFL_01398. Rhea 34991, 34992; MetaNetX MNXR95946.
- L-Arginine [cytosol] + H+ [periplasm] → L-Arginine [periplasm] + H+ [cytosol]. L-arginine transport out via proton antiport (cytoplasm to periplasm), encoded by PINHENFL_04230. MetaNetX MNXR95954.
- L-Arginine [periplasm] + ATP [cytosol] + H2O [cytosol] → ADP [cytosol] + L-Arginine [cytosol] + H+ [cytosol] + Phosphate [cytosol]. L-arginine transport via ABC system (periplasm) (EC 3.6.3.21), encoded by (PINHENFL_00211 and PINHENFL_02563) or (PINHENFL_00599 and PINHENFL_00765 and PINHENFL_00767) or (PINHENFL_00824 and PINHENFL_00825 and PINHENFL_00826) or (PINHENFL_02006 and PINHENFL_02007 and PINHENFL_02008) or (PINHENFL_02006 and PINHENFL_02007 and PINHENFL_02008 and PINHENFL_02009) or (PINHENFL_04888 and PINHENFL_04889 and PINHENFL_04890 and PINHENFL_04891) or (PINHENFL_00822 and PINHENFL_00823 and PINHENFL_00824 and PINHENFL_00825 and PINHENFL_00826). Rhea 29879, 29880; MetaNetX MNXR95952.
- ATP [cytosol] + H2O [cytosol] + Ornithine [periplasm] → ADP [cytosol] + H+ [cytosol] + Ornithine [cytosol] + Phosphate [cytosol]. Ornithine transport via ABC system (periplasm) (EC 3.6.3.21), encoded by (PINHENFL_00599 and PINHENFL_00765 and PINHENFL_00767) or (PINHENFL_02006 and PINHENFL_02007 and PINHENFL_02008) or (PINHENFL_00764 and PINHENFL_00765 and PINHENFL_02967 and PINHENFL_02968) or (PINHENFL_02006 and PINHENFL_02007 and PINHENFL_02008 and PINHENFL_02009). Rhea 29883, 29884; MetaNetX MNXR102222.
- H+ [periplasm] + Putrescine [periplasm] → H+ [cytosol] + Putrescine [cytosol]. Putrescine transport in via proton symport, encoded by PINHENFL_00399 or PINHENFL_01795. Rhea 28891, 28892; MetaNetX MNXR103340.
- Pyridoxamine [periplasm] → Pyridoxamine [cytosol]. Pyridoxamine import, no gene assigned. Rhea 28466, 28467; MetaNetX MNXR103358.
- Pyridoxine [periplasm] → Pyridoxine [cytosol]. Pyridoxine import, no gene assigned. Rhea 28470, 28471; MetaNetX MNXR103364.
- Pyridoxal [periplasm] → Pyridoxal [cytosol]. Pyridoxal import, no gene assigned. Rhea 28462, 28463; MetaNetX MNXR103370.
- Sodium [periplasm] + Pyruvate [periplasm] → Sodium [cytosol] + Pyruvate [cytosol]. Pyruvate transport via sodium symport, no gene assigned. MetaNetX MNXR103387.
- P-methyltoluene [periplasm] → P-methyltoluene [cytosol]. P methyltoluene passive diffusion, no gene assigned. MetaNetX MNXR103388.
- Quinate [periplasm] ⇌ Quinate [cytosol]. Quinate transport (periplasm), no gene assigned. Rhea 35195, 35196; MetaNetX MNXR103397.
- 3 Hydroxy 4Z decenic acid [periplasm] ⇌ 3 Hydroxy 4Z decenic acid [cytosol]. R 3 Hydroxy acid transport diffusion C101   periplasm, no gene assigned.
- 3 hydroxyoctanoic acid [periplasm] ⇌ 3 hydroxyoctanoic acid [cytosol]. R 3 Hydroxy acid transport diffusion C80   periplasm, no gene assigned.
- 3 hydroxynonanoic acid [periplasm] ⇌ 3 hydroxynonanoic acid [cytosol]. R 3 Hydroxy acid transport diffusion C90   periplasm, no gene assigned.
- 3 Hydroxy 10 phenyldecanoic acid [periplasm] ⇌ 3 Hydroxy 10 phenyldecanoic acid [cytosol]. R 3 Hydroxyphenyl acid transport diffusion C100   periplasm, no gene assigned.
- 3 Hydroxyphenylbutanoic acid [periplasm] ⇌ 3 Hydroxyphenylbutanoic acid [cytosol]. R 3 Hydroxyphenyl acid transport diffusion C40   periplasm, no gene assigned.
- 3 Hydroxy 5 phenylpentanoic acic [periplasm] ⇌ 3 Hydroxy 5 phenylpentanoic acic [cytosol]. R 3 Hydroxyphenyl acid transport diffusion C50   periplasm, no gene assigned.
- 3 Hydroxy 6 phenylhexanoic acid [periplasm] ⇌ 3 Hydroxy 6 phenylhexanoic acid [cytosol]. R 3 Hydroxyphenyl acid transport diffusion C60   periplasm, no gene assigned.
- 3 Hydroxy 7 phenylheptanoic acid [periplasm] ⇌ 3 Hydroxy 7 phenylheptanoic acid [cytosol]. R 3 Hydroxyphenyl acid transport diffusion C70   periplasm, no gene assigned.
- 3 Hydroxy 8 phenyloctanoic acid [periplasm] ⇌ 3 Hydroxy 8 phenyloctanoic acid [cytosol]. R 3 Hydroxyphenyl acid transport diffusion C80   periplasm, no gene assigned.
- 3 Hydroxy 9 phenylnonanoic acid [periplasm] ⇌ 3 Hydroxy 9 phenylnonanoic acid [cytosol]. R 3 Hydroxyphenyl acid transport diffusion C90   periplasm, no gene assigned.
- 3 Hydroxy 6acetylthiohexanoic acid [periplasm] ⇌ 3 Hydroxy 6acetylthiohexanoic acid [cytosol]. R 3 Hydroxyacetylthio acid transport diffusion C60   periplasm, no gene assigned.
- ATP [cytosol] + H2O [cytosol] + D-Ribose [periplasm] → ADP [cytosol] + H+ [cytosol] + Phosphate [cytosol] + D-Ribose [cytosol]. D-ribose transport via ABC system (periplasm) (EC 3.6.3.17), encoded by PINHENFL_00604 or PINHENFL_01278 or (PINHENFL_00143 and PINHENFL_00604) or (PINHENFL_01091 and PINHENFL_01092) or (PINHENFL_01443 and PINHENFL_04818) or (PINHENFL_01090 and PINHENFL_01092 and PINHENFL_01093) or (PINHENFL_00602 and PINHENFL_01067 and PINHENFL_02327 and PINHENFL_03173) or (PINHENFL_01090 and PINHENFL_01091 and PINHENFL_01092 and PINHENFL_01093) or (PINHENFL_02327 and PINHENFL_02328 and PINHENFL_02329 and PINHENFL_02330). Rhea 29903, 29904; MetaNetX MNXR104034.
- H+ [periplasm] + L-Rhamnose [periplasm] → H+ [cytosol] + L-Rhamnose [cytosol]. L-rhamnose transport via proton symport (periplasm), encoded by PINHENFL_01374. Rhea 29947, 29948; MetaNetX MNXR104041.
- ATP [cytosol] + H2O [cytosol] + Salmochelin-S4 [cytosol] → ADP [cytosol] + H+ [cytosol] + Phosphate [cytosol] + Salmochelin-S4 [periplasm]. Salmochelin S4 transport via ABC system periplasm, encoded by PINHENFL_01959 or PINHENFL_02857. MetaNetX MNXR104260.
- Salmochelin-SX [periplasm] ⇌ Salmochelin-SX [cytosol]. Salmochelin SX facilitated transport periplasm, no gene assigned. MetaNetX MNXR104262.
- H+ [periplasm] + Shikimate [periplasm] → H+ [cytosol] + Shikimate [cytosol]. Shikimate transport in via proton symport (periplasm), encoded by PINHENFL_00646. Rhea 28971, 28972; MetaNetX MNXR104393.
- ATP [cytosol] + H2O [cytosol] + Sulfite [periplasm] → ADP [cytosol] + H+ [cytosol] + Phosphate [cytosol] + Sulfite [cytosol]. Sulfite transport via ABC system (periplasm), encoded by PINHENFL_01723 and PINHENFL_04731. MetaNetX MNXR104458.
- ATP [cytosol] + H2O [cytosol] + Sulfoacetate [periplasm] → ADP [cytosol] + H+ [cytosol] + Phosphate [cytosol] + Sulfoacetate [cytosol]. Sulfoacetate transport via ABC system (periplasm), encoded by PINHENFL_00251 or PINHENFL_00880 or (PINHENFL_00252 and PINHENFL_03209) or (PINHENFL_00877 and PINHENFL_00880) or (PINHENFL_00878 and PINHENFL_00880) or (PINHENFL_00877 and PINHENFL_00878 and PINHENFL_00880) or (PINHENFL_00877 and PINHENFL_00878 and PINHENFL_03005). MetaNetX MNXR104645.
- ATP [cytosol] + H2O [cytosol] + Taurine [periplasm] → ADP [cytosol] + H+ [cytosol] + Phosphate [cytosol] + Taurine [cytosol]. Taurine transport via ABC system (periplasm) (EC 3.6.3.36), encoded by PINHENFL_00251 or (PINHENFL_00252 and PINHENFL_03209) or (PINHENFL_00877 and PINHENFL_00878 and PINHENFL_03005) or (PINHENFL_03817 and PINHENFL_03818 and PINHENFL_03819). Rhea 14613, 14614; MetaNetX MNXR104732.
- Thiocyanate [periplasm] ⇌ Thiocyanate [cytosol]. Thiocyanate transport via diffusion  periplasm to periplasm, spontaneous (no gene).
- H+ [periplasm] + Thymidine [periplasm] → H+ [cytosol] + Thymidine [cytosol]. Thymidine transport in via proton symport (periplasm), encoded by PINHENFL_02073. Rhea 29955, 29956; MetaNetX MNXR104818.
- ATP [cytosol] + H2O [cytosol] + Thiamin [periplasm] → ADP [cytosol] + H+ [cytosol] + Phosphate [cytosol] + Thiamin [cytosol]. Thiamine transport via ABC system (periplasm), encoded by (PINHENFL_02403 and PINHENFL_02405) or (PINHENFL_02403 and PINHENFL_02404 and PINHENFL_02405). MetaNetX MNXR138862.
- H+ [periplasm] + Thymine [cytosol] → H+ [cytosol] + Thymine [periplasm]. Thymine transport out via proton antiport (periplasm), no gene assigned. MetaNetX MNXR104854.
- 2 4 6 Trinitrotoluene [periplasm] → 2 4 6 Trinitrotoluene [cytosol]. Trinitrotoluene transport via diffusion  periplasm to cytosol  irreversible, no gene assigned.
- Toluene [periplasm] → Toluene [cytosol]. Toluene transport via diffusion, no gene assigned. MetaNetX MNXR104917.
- H+ [periplasm] + Tetracycline [periplasm] → H+ [cytosol] + Tetracycline [cytosol]. Tetracycline transport, no gene assigned.
- H+ [periplasm] + Urate [periplasm] → H+ [cytosol] + Urate [cytosol]. Uric acid transporter, no gene assigned.
- Urea [periplasm] ⇌ Urea [cytosol]. Urea transport via facilitate diffusion (periplasm), encoded by PINHENFL_03467. Rhea 32799, 32800; MetaNetX MNXR105156.
- H+ [periplasm] + Uridine [periplasm] → H+ [cytosol] + Uridine [cytosol]. Uridine transport in via proton symport (periplasm), encoded by PINHENFL_02073. Rhea 29951, 29952; MetaNetX MNXR105166.
- H+ [periplasm] + Vanillate [periplasm] → H+ [cytosol] + Vanillate [cytosol]. Vanillateproton symport transport, encoded by PINHENFL_01661. MetaNetX MNXR105192.
- H+ [periplasm] + Vanillin [periplasm] → H+ [cytosol] + Vanillin [cytosol]. Vanillinproton symport transport, encoded by PINHENFL_01661. MetaNetX MNXR105211.
- H+ [periplasm] + Xanthine [periplasm] → H+ [cytosol] + Xanthine [cytosol]. Xanthine transport in via proton symport (periplasm), encoded by PINHENFL_03537. Rhea 29663, 29664; MetaNetX MNXR105227.
- Xanthine [periplasm] ⇌ Xanthine [cytosol]. Xanthine reversible transport (periplasm), no gene assigned. MetaNetX MNXR105226.
- H+ [periplasm] + L-Xylulose [periplasm] → H+ [cytosol] + L-Xylulose [cytosol]. L-xylulose transport in via proton symport (periplasm), no gene assigned. MetaNetX MNXR138930.
- ATP [cytosol] + H2O [cytosol] + D-Xylose [periplasm] → ADP [cytosol] + H+ [cytosol] + Phosphate [cytosol] + D-Xylose [cytosol]. D-xylose transport via ABC system (periplasm), encoded by PINHENFL_02235 and PINHENFL_02236 and PINHENFL_02237. Rhea 29899, 29900; MetaNetX MNXR105268.
- H+ [periplasm] + D-Xylose [periplasm] → H+ [cytosol] + D-Xylose [cytosol]. D-xylose transport in via proton symport (periplasm), encoded by PINHENFL_02248. Rhea 28959, 28960; MetaNetX MNXR105271.
- H+ [periplasm] + Potassium [periplasm] + Zinc [cytosol] → H+ [cytosol] + Potassium [cytosol] + Zinc [periplasm]. Zinc transport out via antiport (periplasm), encoded by PINHENFL_03345 or PINHENFL_04608. MetaNetX MNXR105279.
- 4-Hydroxybenzoate [cytosol] + H+ [periplasm] → 4-Hydroxybenzoate [periplasm] + H+ [cytosol]. 4-hydroxybenzoate transport out via antiporter, encoded by PINHENFL_04866 and PINHENFL_04867.
- 4-Hydroxybenzoate [periplasm] + H+ [periplasm] → 4-Hydroxybenzoate [cytosol] + H+ [cytosol]. UHBZ1t LPAREN pp RPAREN, encoded by PINHENFL_01390. MetaNetX MNXR105109.
- ATP [cytosol] + H2O [cytosol] + (2R,4S)-2-methyl-2,3,3,4-tetrahydroxytetrahydrofuran [periplasm] → ADP [cytosol] + H+ [cytosol] + (2R,4S)-2-methyl-2,3,3,4-tetrahydroxytetrahydrofuran [cytosol] + Phosphate [cytosol]. Autoinducer-2 ABC transporter, encoded by PINHENFL_00150 and PINHENFL_00151.
- (2R,4S)-2-methyl-2,3,3,4-tetrahydroxytetrahydrofuran [cytosol] → (2R,4S)-2-methyl-2,3,3,4-tetrahydroxytetrahydrofuran [periplasm]. Quorum signal AI-2 exporter, encoded by PINHENFL_03885.
- L-Alanine [periplasm] + ATP [cytosol] + H2O [cytosol] → ADP [cytosol] + L-Alanine [cytosol] + H+ [cytosol] + Phosphate [cytosol]. L-alanine transport via ABC system (periplasm), encoded by (PINHENFL_01740 and PINHENFL_01741 and PINHENFL_01742 and PINHENFL_01744) or (PINHENFL_01740 and PINHENFL_01741 and PINHENFL_01742 and PINHENFL_01743 and PINHENFL_01744). MetaNetX MNXR95703.
- L-Alanine [cytosol] → L-Alanine [periplasm]. L-alanine export via facilited diffusion, encoded by PINHENFL_03702.
- L-Alanine [periplasm] + H+ [periplasm] → L-Alanine [cytosol] + H+ [cytosol]. L-alanine transport in via proton symport (periplasm), encoded by PINHENFL_00927. Rhea 29443, 29444; MetaNetX MNXR95704.
- L-Arabinose [periplasm] + ATP [cytosol] + H2O [cytosol] → ADP [cytosol] + L-Arabinose [cytosol] + H+ [cytosol] + Phosphate [cytosol]. L-arabinose transport via ABC system (periplasm) (EC 3.6.3.17), encoded by PINHENFL_01096 and PINHENFL_01097 and PINHENFL_01098. MetaNetX MNXR95935.
- L-Arabinose [cytosol] + H+ [periplasm] → L-Arabinose [periplasm] + H+ [cytosol]. L-arabinose transport via proton antiport (periplasm), encoded by PINHENFL_01365 or PINHENFL_04275. MetaNetX MNXR95937.
- L-Arabinose [periplasm] + H+ [periplasm] → L-Arabinose [cytosol] + H+ [cytosol]. L-arabinose transport via proton symport (periplasm), encoded by PINHENFL_04618. MetaNetX MNXR95936.
- 1,5-Diaminopentane [cytosol] + H+ [periplasm] + L-Lysine [periplasm] → 1,5-Diaminopentane [periplasm] + H+ [cytosol] + L-Lysine [cytosol]. Lysine/Cadaverine antiporter (periplasm), no gene assigned. MetaNetX MNXR96445.
- H+ [periplasm] + L-Lysine [cytosol] → H+ [cytosol] + L-Lysine [periplasm]. L-lysine transport out via proton antiport (cytoplasm to periplasm), encoded by PINHENFL_00514 or PINHENFL_00832 or PINHENFL_04230. MetaNetX MNXR101267.
- ATP [cytosol] + H2O [cytosol] + L-Lysine [periplasm] → ADP [cytosol] + H+ [cytosol] + L-Lysine [cytosol] + Phosphate [cytosol]. L-lysine transport via ABC system (periplasm) (EC 3.6.3.21), encoded by (PINHENFL_00211 and PINHENFL_02563) or (PINHENFL_01614 and PINHENFL_02969) or (PINHENFL_00599 and PINHENFL_00765 and PINHENFL_00767) or (PINHENFL_02006 and PINHENFL_02007 and PINHENFL_02008) or (PINHENFL_00764 and PINHENFL_00765 and PINHENFL_02967 and PINHENFL_02968) or (PINHENFL_02006 and PINHENFL_02007 and PINHENFL_02008 and PINHENFL_02009). Rhea 29887, 29888; MetaNetX MNXR101265.
- H+ [periplasm] + L-Lysine [periplasm] → H+ [cytosol] + L-Lysine [cytosol]. L-lysine transport in via proton symport (periplasm), encoded by PINHENFL_01895. Rhea 28911, 28912; MetaNetX MNXR101266.
- ATP [cytosol] + Choline [periplasm] + H2O [cytosol] → ADP [cytosol] + Choline [cytosol] + H+ [cytosol] + Phosphate [cytosol]. Choline transport via ABC system (periplasm), encoded by (PINHENFL_00735 and PINHENFL_00736 and PINHENFL_00737) or (PINHENFL_01355 and PINHENFL_01356 and PINHENFL_01358) or (PINHENFL_01356 and PINHENFL_01357 and PINHENFL_01358) or (PINHENFL_00734 and PINHENFL_00735 and PINHENFL_00736 and PINHENFL_00737). Rhea 38715, 38716; MetaNetX MNXR96691.
- Choline [cytosol] + H+ [periplasm] → Choline [periplasm] + H+ [cytosol]. Choline transport via proton antiport (periplasm), no gene assigned.
- Choline [periplasm] + H+ [periplasm] → Choline [cytosol] + H+ [cytosol]. Choline transport via proton symport (periplasm), encoded by PINHENFL_00440. Rhea 28843, 28844; MetaNetX MNXR96692.
- Citrate [cytosol] + H+ [periplasm] → Citrate [periplasm] + H+ [cytosol]. Citrate transport out via proton antiport (periplasm), no gene assigned. MetaNetX MNXR96747.
- Citrate [periplasm] + H+ [periplasm] → Citrate [cytosol] + H+ [cytosol]. Citrate proton symport periplasm, encoded by PINHENFL_00243 or PINHENFL_01378 or PINHENFL_04211. Rhea 32123, 32124; MetaNetX MNXR96746.
- ATP [cytosol] + D-Carnitine [periplasm] + H2O [cytosol] → ADP [cytosol] + D-Carnitine [cytosol] + H+ [cytosol] + Phosphate [cytosol]. D-carnitine transport via ABC system (periplasm), encoded by (PINHENFL_00047 and PINHENFL_03194 and PINHENFL_03195) or (PINHENFL_03193 and PINHENFL_03194 and PINHENFL_03195). MetaNetX MNXR96902.
- D-Carnitine [cytosol] + L-Carnitine [periplasm] → D-Carnitine [periplasm] + L-Carnitine [cytosol]. L-carnitine/D-carnitine antiporter (periplasm), no gene assigned. MetaNetX MNXR96909.
- D-Carnitine [periplasm] + H+ [periplasm] → D-Carnitine [cytosol] + H+ [cytosol]. D-carnitine outward transport (H+ antiport), encoded by PINHENFL_02374 or PINHENFL_03891. MetaNetX MNXR96903.
- ATP [cytosol] + L-Cysteine [cytosol] + H2O [cytosol] → ADP [cytosol] + L-Cysteine [periplasm] + H+ [cytosol] + Phosphate [cytosol]. L-cysteine export via ABC system (cytoplasm to periplasm) (EC 3.6.3.21), encoded by PINHENFL_00839 and PINHENFL_00840. Rhea 29783, 29784; MetaNetX MNXR97026.
- ATP [cytosol] + L-Cysteine [periplasm] + H2O [cytosol] → ADP [cytosol] + L-Cysteine [cytosol] + H+ [cytosol] + Phosphate [cytosol]. L-cysteine uptake via ABC system (periplasm) (EC 3.6.3.21), encoded by (PINHENFL_00320 and PINHENFL_00746 and PINHENFL_03994) or (PINHENFL_03088 and PINHENFL_03089 and PINHENFL_03090). Rhea 29783, 29784; MetaNetX MNXR97025.
- L-Cysteine [cytosol] → L-Cysteine [periplasm]. L-cysteine export via facilitated transport, encoded by PINHENFL_02054 or PINHENFL_02268 or PINHENFL_03821. Rhea 29655, 29656; MetaNetX MNXR97029.
- D Arabinose [periplasm] + ATP [cytosol] + H2O [cytosol] → ADP [cytosol] + D Arabinose [cytosol] + H+ [cytosol] + Phosphate [cytosol]. D-arabinose transport via ABC system (periplasm), encoded by PINHENFL_01096 and PINHENFL_01097 and PINHENFL_01098. MetaNetX MNXR95934.
- D Arabinose [cytosol] + H+ [periplasm] → D Arabinose [periplasm] + H+ [cytosol]. D-arabinose transport via proton antiport (periplasm), encoded by PINHENFL_01365. MetaNetX MNXR97149.
- D Arabinose [periplasm] + H+ [periplasm] → D Arabinose [cytosol] + H+ [cytosol]. D-arabinose transport via proton symport (periplasm), encoded by PINHENFL_04618. MetaNetX MNXR97148.
- Fe2+ [periplasm] + GTP [cytosol] + H2O [cytosol] → Fe2+ [cytosol] + GDP [cytosol] + H+ [cytosol] + Phosphate [cytosol]. Iron (II) transport via ABC system (GTP) (periplasm), encoded by PINHENFL_03300. MetaNetX MNXR99502.
- Fe2+ [cytosol] + H+ [periplasm] + Potassium [periplasm] → Fe2+ [periplasm] + H+ [cytosol] + Potassium [cytosol]. Iron(II) transport out via antiport (periplasm), encoded by PINHENFL_03345 or PINHENFL_04608. MetaNetX MNXR99507.
- Formate [periplasm] + H+ [periplasm] → Formate [cytosol] + H+ [cytosol]. Formate transport via proton symport (uptake only, periplasm), encoded by PINHENFL_00850. MetaNetX MNXR99621.
- Formate [cytosol] → Formate [periplasm]. Formate transport via diffusion (cytoplasm to periplasm), encoded by PINHENFL_00850. Rhea 29679, 29680; MetaNetX MNXR99620.
- Formate [cytosol] + Oxalate [periplasm] ⇌ Formate [periplasm] + Oxalate [cytosol]. Oxalate:Formate antiporter (periplasm), encoded by PINHENFL_02056. MetaNetX MNXR102242.
- ATP [cytosol] + Glycine betaine [periplasm] + H2O [cytosol] → ADP [cytosol] + Glycine betaine [cytosol] + H+ [cytosol] + Phosphate [cytosol]. Glycine betaine transport via ABC system (periplasm), encoded by PINHENFL_00736 or (PINHENFL_00735 and PINHENFL_00736 and PINHENFL_00737) or (PINHENFL_01355 and PINHENFL_01356 and PINHENFL_01358) or (PINHENFL_01356 and PINHENFL_01357 and PINHENFL_01358) or (PINHENFL_03193 and PINHENFL_03194 and PINHENFL_03195) or (PINHENFL_00734 and PINHENFL_00735 and PINHENFL_00736 and PINHENFL_00737). Rhea 32783, 32784; MetaNetX MNXR100314.
- Glycine betaine [cytosol] + H+ [periplasm] → Glycine betaine [periplasm] + H+ [cytosol]. Glycine betaine transport via proton antiport (periplasm), no gene assigned.
- Glycine betaine [periplasm] + H+ [periplasm] → Glycine betaine [cytosol] + H+ [cytosol]. Glycine betaine transport via proton symport (periplasm), encoded by PINHENFL_03891. MetaNetX MNXR100315.
- Glycine [periplasm] + H+ [periplasm] → Glycine [cytosol] + H+ [cytosol]. Glycine transport in via proton symport (periplasm), encoded by PINHENFL_00927. Rhea 28899, 28900; MetaNetX MNXR100368.
- Glycine [cytosol] ⇌ Glycine [periplasm]. Glycine transport via facillitated diffusion, encoded by PINHENFL_03467.
- ATP [cytosol] + Reduced glutathione [cytosol] + H2O [cytosol] → ADP [cytosol] + Reduced glutathione [periplasm] + H+ [cytosol] + Phosphate [cytosol]. Glutathione export via ABC system (cytoplasm to periplasm), encoded by PINHENFL_02708 or (PINHENFL_00839 and PINHENFL_00840). Rhea 29787, 29788; MetaNetX MNXR100447.
- ATP [cytosol] + Reduced glutathione [periplasm] + H2O [cytosol] → ADP [cytosol] + Reduced glutathione [cytosol] + H+ [cytosol] + Phosphate [cytosol]. Reduced glutathione via ABC system (periplasm), encoded by PINHENFL_00794 and PINHENFL_00795 and PINHENFL_00796 and PINHENFL_00797. Rhea 29787, 29788; MetaNetX MNXR100448.
- ATP [cytosol] + H2O [cytosol] + L-Isoleucine [periplasm] → ADP [cytosol] + H+ [cytosol] + L-Isoleucine [cytosol] + Phosphate [cytosol]. L-isoleucine transport via ABC system (periplasm), encoded by (PINHENFL_01740 and PINHENFL_01741 and PINHENFL_01742 and PINHENFL_01744) or (PINHENFL_04888 and PINHENFL_04889 and PINHENFL_04890 and PINHENFL_04891) or (PINHENFL_01740 and PINHENFL_01741 and PINHENFL_01742 and PINHENFL_01743 and PINHENFL_01744) or (PINHENFL_03158 and PINHENFL_03159 and PINHENFL_03160 and PINHENFL_03161 and PINHENFL_03162). Rhea 29819, 29820; MetaNetX MNXR100821.
- H+ [periplasm] + L-Isoleucine [cytosol] → H+ [cytosol] + L-Isoleucine [periplasm]. L-isoleucine transport out via proton antiport (periplasm), no gene assigned.
- H+ [periplasm] + L-Isoleucine [periplasm] → H+ [cytosol] + L-Isoleucine [cytosol]. L-isoleucine reversible transport via proton symport (periplasm), encoded by PINHENFL_02654. MetaNetX MNXR100822.
- H+ [periplasm] + Inosine [periplasm] → H+ [cytosol] + Inosine [cytosol]. Inosine transport in via proton symport (periplasm), encoded by PINHENFL_02073. Rhea 29963, 29964; MetaNetX MNXR100850.
- H+ [periplasm] + Inosine [cytosol] → H+ [cytosol] + Inosine [periplasm]. Inosine transport out via proton antiport (perisplasm), encoded by PINHENFL_00108.
- ATP [cytosol] + H2O [cytosol] + L-Leucine [periplasm] → ADP [cytosol] + H+ [cytosol] + L-Leucine [cytosol] + Phosphate [cytosol]. L-leucine transport via ABC system (periplasm), encoded by (PINHENFL_01740 and PINHENFL_01741 and PINHENFL_01742 and PINHENFL_01743) or (PINHENFL_01740 and PINHENFL_01741 and PINHENFL_01742 and PINHENFL_01744) or (PINHENFL_04888 and PINHENFL_04889 and PINHENFL_04890 and PINHENFL_04891) or (PINHENFL_01740 and PINHENFL_01741 and PINHENFL_01742 and PINHENFL_01743 and PINHENFL_01744) or (PINHENFL_03158 and PINHENFL_03159 and PINHENFL_03160 and PINHENFL_03161 and PINHENFL_03162). Rhea 29807, 29808; MetaNetX MNXR101054.
- H+ [periplasm] + L-Leucine [cytosol] → H+ [cytosol] + L-Leucine [periplasm]. L-leucine transport out via proton antiport (periplasm), encoded by PINHENFL_00454.
- H+ [periplasm] + L-Leucine [periplasm] → H+ [cytosol] + L-Leucine [cytosol]. L-leucine reversible transport via proton symport (periplasm), encoded by PINHENFL_02654. MetaNetX MNXR101055.
- H+ [periplasm] + Melibiose [periplasm] → H+ [cytosol] + Melibiose [cytosol]. Melibiose transport in via symport (periplasm), encoded by PINHENFL_01025. MetaNetX MNXR138587.
- H+ [periplasm] + Melibiose [cytosol] → H+ [cytosol] + Melibiose [periplasm]. Melibiose transport in via antiport (periplasm), encoded by PINHENFL_01365 or PINHENFL_04275. MetaNetX MNXR138588.
- ATP [cytosol] + H2O [cytosol] + L-Methionine [periplasm] → ADP [cytosol] + H+ [cytosol] + L-Methionine [cytosol] + Phosphate [cytosol]. L-methionine transport via ABC system (periplasm), encoded by (PINHENFL_02534 and PINHENFL_02536) or (PINHENFL_02535 and PINHENFL_02536) or (PINHENFL_00567 and PINHENFL_00568 and PINHENFL_00569) or (PINHENFL_01456 and PINHENFL_02998 and PINHENFL_02999) or (PINHENFL_02534 and PINHENFL_02535 and PINHENFL_02536) or (PINHENFL_04888 and PINHENFL_04889 and PINHENFL_04890 and PINHENFL_04891). Rhea 29779, 29780; MetaNetX MNXR101489.
- H+ [periplasm] + L-Methionine [cytosol] → H+ [cytosol] + L-Methionine [periplasm]. L-methionine tranport out via proton antiport (periplasm), encoded by PINHENFL_00454.
- Manganese [cytosol] → Manganese [periplasm]. Manganese transport in via permease (no H+), encoded by PINHENFL_04455.
- H+ [periplasm] + Manganese [periplasm] → H+ [cytosol] + Manganese [cytosol]. Manganese (Mn+2) transport in via proton symport (periplasm), encoded by PINHENFL_02072 or PINHENFL_02720. Rhea 29007, 29008; MetaNetX MNXR101681.
- ATP [cytosol] + H2O [cytosol] + Protoheme [periplasm] → ADP [cytosol] + H+ [cytosol] + Protoheme [cytosol] + Phosphate [cytosol]. Protoheme transport via ABC system  periplasm to cytosol, encoded by PINHENFL_02823 and PINHENFL_02824 and PINHENFL_02825.
- ATP [cytosol] + H2O [cytosol] + Protoheme [cytosol] → ADP [cytosol] + H+ [cytosol] + Protoheme [periplasm] + Phosphate [cytosol]. Protoheme transport via ABC system (periplasm) (EC 3.6.3.41), encoded by PINHENFL_02047 or (PINHENFL_02047 and PINHENFL_02048 and PINHENFL_02049) or (PINHENFL_02045 and PINHENFL_02046 and PINHENFL_02047 and PINHENFL_02049). Rhea 19261, 19262; MetaNetX MNXR102624.
- H+ [periplasm] + L-Phenylalanine [periplasm] → H+ [cytosol] + L-Phenylalanine [cytosol]. L-phenylalanine reversible transport via proton symport (periplasm), encoded by PINHENFL_00492 or PINHENFL_00714 or PINHENFL_02449. Rhea 28923, 28924; MetaNetX MNXR102635.
- L-Phenylalanine [cytosol] → L-Phenylalanine [periplasm]. L-phenylalanine transport out (periplasm), encoded by PINHENFL_00492.
- H+ [periplasm] + L-Serine [periplasm] → H+ [cytosol] + L-Serine [cytosol]. L-serine reversible transport via proton symport (periplasm), encoded by PINHENFL_02604. Rhea 28887, 28888; MetaNetX MNXR104352.
- L-Serine [cytosol] → L-Serine [periplasm]. L-serine export via facilitated transport, encoded by PINHENFL_02268.
- Sodium [periplasm] + L-Serine [periplasm] → Sodium [cytosol] + L-Serine [cytosol]. L-serine via sodium symport (periplasm), encoded by PINHENFL_04142. Rhea 29575, 29576; MetaNetX MNXR104346.
- ATP [cytosol] + H2O [cytosol] + Spermidine [periplasm] → ADP [cytosol] + H+ [cytosol] + Phosphate [cytosol] + Spermidine [cytosol]. Spermidine transport via ABC system (periplasm) (EC 3.6.3.31), encoded by PINHENFL_00417 or (PINHENFL_00409 and PINHENFL_00417) or (PINHENFL_00411 and PINHENFL_00417) or (PINHENFL_00417 and PINHENFL_04730). Rhea 29999, 30000; MetaNetX MNXR104494.
- H+ [periplasm] + Spermidine [cytosol] → H+ [cytosol] + Spermidine [periplasm]. Spermidine transport out via proton antiport (periplasm), encoded by PINHENFL_04127 and PINHENFL_04128. Rhea 28735, 28736; MetaNetX MNXR104497.
- ATP [cytosol] + H2O [cytosol] + L-Threonine [periplasm] → ADP [cytosol] + H+ [cytosol] + Phosphate [cytosol] + L-Threonine [cytosol]. L-threonine transport via ABC system (periplasm), encoded by (PINHENFL_01740 and PINHENFL_01741 and PINHENFL_01742 and PINHENFL_01744) or (PINHENFL_01740 and PINHENFL_01741 and PINHENFL_01742 and PINHENFL_01743 and PINHENFL_01744). MetaNetX MNXR104849.
- H+ [periplasm] + L-Threonine [cytosol] → H+ [cytosol] + L-Threonine [periplasm]. L-threonine efflux transport via proton antiport (periplasm), encoded by PINHENFL_00776 or PINHENFL_02108. Rhea 28995, 28996; MetaNetX MNXR104851.
- Sodium [periplasm] + L-Threonine [periplasm] → Sodium [cytosol] + L-Threonine [cytosol]. L-threonine  via sodium symport (periplasm), encoded by PINHENFL_04142. MetaNetX MNXR104842.
- H+ [periplasm] + L-Tryptophan [periplasm] → H+ [cytosol] + L-Tryptophan [cytosol]. L-tryptophan reversible transport via proton symport (periplasm), encoded by PINHENFL_00359 or PINHENFL_00492 or PINHENFL_00714 or PINHENFL_02449. Rhea 28879, 28880; MetaNetX MNXR104950.
- L-Tryptophan [cytosol] → L-Tryptophan [periplasm]. L-tryptophan transport out (periplasm), encoded by PINHENFL_00492.
- H+ [periplasm] + L-Tyrosine [periplasm] → H+ [cytosol] + L-Tyrosine [cytosol]. L-tyrosine reversible transport via proton symport (periplasm), encoded by PINHENFL_00492 or PINHENFL_00714 or PINHENFL_02449. Rhea 28875, 28876; MetaNetX MNXR105003.
- L-Tyrosine [cytosol] → L-Tyrosine [periplasm]. L-tyrosine transport out (periplasm), encoded by PINHENFL_00492.
- H+ [periplasm] + Uracil [periplasm] → H+ [cytosol] + Uracil [cytosol]. Uracil transport in via proton symport (periplasm), encoded by PINHENFL_00920 or PINHENFL_04721. Rhea 29239, 29240; MetaNetX MNXR105148.
- Uracil [cytosol] → Uracil [periplasm]. Uracil export via facillitated diffusion (periplasm), no gene assigned.
- ATP [cytosol] + H2O [cytosol] + L-Valine [periplasm] → ADP [cytosol] + H+ [cytosol] + Phosphate [cytosol] + L-Valine [cytosol]. L-valine transport via ABC system (periplasm), encoded by (PINHENFL_01740 and PINHENFL_01741 and PINHENFL_01742 and PINHENFL_01744) or (PINHENFL_04888 and PINHENFL_04889 and PINHENFL_04890 and PINHENFL_04891) or (PINHENFL_01740 and PINHENFL_01741 and PINHENFL_01742 and PINHENFL_01743 and PINHENFL_01744) or (PINHENFL_03158 and PINHENFL_03159 and PINHENFL_03160 and PINHENFL_03161 and PINHENFL_03162). Rhea 29803, 29804; MetaNetX MNXR105187.
- H+ [periplasm] + L-Valine [cytosol] → H+ [cytosol] + L-Valine [periplasm]. L-valine transport out via proton antiport (periplasm), no gene assigned.
- H+ [periplasm] + L-Valine [periplasm] → H+ [cytosol] + L-Valine [cytosol]. L-valine reversible transport via proton symport (periplasm), encoded by PINHENFL_02654. MetaNetX MNXR105188.

Subsystem: Transport, Inner Membrane